# Phospholipid Biosynthesis CL(15:0cycw5/16:1(9Z)/19:0cycw7/19:0cycw7) (SMP0001157, PW001141)

Organism: Escherichia coli
Category: Metabolite Pathway / Metabolic

## Description
Phospholipids are membrane components in E. coli. The major phospholipids of E. coli are phosphatidylethanolamine, phosphatidylglycerol, and cardiolipin. All phospholipids contain sn-glycerol-3-phosphate esterified with fatty acids at the sn-1 and sn-2 positions. The reaction starts from a glycerone phosphate (dihydroxyacetone phosphate) produced in glycolysis. The glycerone phosphate is transformed into an sn-glycerol 3-phosphate (glycerol 3 phosphate) by NADPH-driven glycerol-3-phosphate dehydrogenase. sn-Glycerol 3-phosphate is transformed to a 1-acyl-sn-glycerol 3-phosphate (lysophosphatidic acid). This can be achieved by an sn-glycerol-3-phosphate acyltransferase that interacts either with a long-chain acyl-CoA or with an acyl-[acp]. The 1-acyl-sn-glycerol 3-phosphate is transformed into a 1,2-diacyl-sn-glycerol 3-phosphate (phosphatidic acid) through a 1-acylglycerol-3-phosphate O-acyltransferase. This compound is then converted into a CPD-diacylglycerol through a CTP phosphatidate cytididyltransferase. CPD-diacylglycerol can be transformed either into an L-1-phosphatidylserine or an L-1-phosphatidylglycerol-phosphate through a phosphatidylserine synthase or a phosphatidylglycerophosphate synthase, respectively. The L-1-phosphatidylserine transforms into L-1-phosphatidylethanolamine through a phosphatidylserine decarboxylase. On the other hand, L-1-phosphatidylglycerol-phosphate gets transformed into an L-1-phosphatidyl-glycerol through a phosphatidylglycerophosphatase. These 2 products combine to produce a cardiolipin and an ethanolamine. The L-1 phosphatidyl-glycerol can also interact with cardiolipin synthase resulting in a glycerol and a cardiolipin.

## Steps
1. Dihydroxyacetone phosphate + Hydrogen Ion + NADPH => NADP + Glycerol 3-phosphate; catalyst: glycerol-3-phosphate dehydrogenase (aerobic) (gpsA); EC 1.1.1.94
2. Acyl carrier protein (acpP) + Glycerol 3-phosphate => Acyl carrier protein (acpP) + LPA(18:1(9Z)/0:0); catalyst: Glycerol-3-phosphate acyltransferase (plsB)
3. LPA(18:1(9Z)/0:0) + Stearoyl-CoA => Coenzyme A + DG(19:1(9Z)/18:1(9Z)/0:0); catalyst: 1-acyl-sn-glycerol-3-phosphate acyltransferase (plsC)
4. Cytidine triphosphate + Hydrogen Ion + DG(19:1(9Z)/18:1(9Z)/0:0) => CDP-DG(19:1(9Z)/18:1(9Z)) + Pyrophosphate; catalyst: Phosphatidate cytidylyltransferase (cdsA)
5. CDP-DG(19:1(9Z)/18:1(9Z)) + Glycerol 3-phosphate => Cytidine monophosphate + Hydrogen Ion + PGP(18:1(9Z)/18:1(9Z)); catalyst: CDP-diacylglycerol--glycerol-3-phosphate 3-phosphatidyltransferase (pgsA)
6. CDP-DG(19:1(9Z)/18:1(9Z)) + L-Serine => Cytidine monophosphate + Hydrogen Ion + PS(19:iso/18:1(9Z)); catalyst: CDP-diacylglycerol--serine O-phosphatidyltransferase (pssA)
7. Acyl carrier protein (acpP) + LPA(18:1(9Z)/0:0) => Acyl carrier protein (acpP) + DG(19:1(9Z)/18:1(9Z)/0:0); catalyst: 1-acyl-sn-glycerol-3-phosphate acyltransferase (plsC)
8. Octadecenoyl-CoA (N-C18:1CoA) + Glycerol 3-phosphate => Coenzyme A + LPA(18:1(9Z)/0:0); catalyst: Glycerol-3-phosphate acyltransferase (plsB)
9. Water + PGP(16:0/16:0) => PG(15:0/16:1) + Phosphate; catalyst: phosphatidylglycerophosphatase (pgpB, pgpA)
10. Hydrogen Ion + PS(19:iso/19:iso) => PE(19:iso/19:iso) + Carbon dioxide; catalyst: cardiolipin synthase c (clsC)
11. PG(15:0/16:1) + PE(19:iso/19:iso) => Ethanolamine + CL(15:0cyclo/16:1(9Z)/19:0cycv8c/19:0cycv8c); catalyst: cardiolipin synthase c (clsC)

## Linked pathways
glycolysis and pyruvate dehydrogenase (SMP00807)

## Proteins
1-acyl-sn-glycerol-3-phosphate acyltransferase (plsC, P26647); Glycerol-3-phosphate dehydrogenase [NAD(P)+] (gpsA, P0A6S7); Phosphatidylglycerophosphatase A (pgpA, P18200); CDP-diacylglycerol--serine O-phosphatidyltransferase (pssA, P23830); Acyl carrier protein (acpP, P0A6A8); Glycerol-3-phosphate acyltransferase (plsB, P0A7A7); CDP-diacylglycerol--glycerol-3-phosphate 3-phosphatidyltransferase (pgsA, P0ABF8); cardiolipin synthase c (clsC, P75919); Phosphatidate cytidylyltransferase (cdsA, P0ABG1); Phosphatidylglycerophosphatase B (pgpB, P0A924)

## Metabolites
CDP-DG(19:1(9Z)/18:1(9Z)); CL(15:0cyclo/16:1(9Z)/19:0cycv8c/19:0cycv8c); Carbon dioxide; Coenzyme A; Cytidine monophosphate; Cytidine triphosphate; DG(19:1(9Z)/18:1(9Z)/0:0); Dihydroxyacetone phosphate; Ethanolamine; Glycerol 3-phosphate; Hydrogen Ion; L-Serine; LPA(18:1(9Z)/0:0); NADP; NADPH; Octadecenoyl-CoA (N-C18:1CoA); PE(19:iso/19:iso); PG(15:0/16:1); PGP(16:0/16:0); PGP(18:1(9Z)/18:1(9Z)); PS(19:iso/18:1(9Z)); PS(19:iso/19:iso); Phosphate; Pyrophosphate; Stearoyl-CoA; Water

## References
PMID 26443744, PMID 8041620, PMID 9278503, PMID 16738553, PMID 10074094, PMID 6251087, PMID 6997313, PMID 1557036, PMID 2995358, PMID 2002065, PMID 9205837, PMID 3042771, PMID 7610040, PMID 3003065, PMID 8195097, PMID 9097040, PMID 2846511, PMID 8940025